Path2Models BMID000000141914: Biosynthesis of 12-, 14- and 16-membered macrolides
Organism: Brucella melitensis biotype 2 (strain ATCC 23457)
2 reactions.
The model assigns no subsystems; reactions are grouped by the KEGG pathway of their KEGG reaction, so a group may be only a fragment of its pathway. Arrows are two-way because the pipeline did not curate directions.

reaction | equation | compartment | EC | gene rule | PMID
MNXR59870_i: dTDP-D-desosamine:3-O-mycarosylerythronolide-B 5-O-beta-D-desosaminyltransferase | H(+) + dTDP + erythromycin D <-> dTDP-3-dimethylamino-3,4,6-trideoxy-alpha-D-glucose + 3-O-alpha-mycarosylerythronolide B | intracellular | 2.4.1.278 | - | -
MNXR59869_i: dTDP-L-mycarose:erythronolide-B 3-O-alpha-mycarosyltransferase | H(+) + dTDP + 3-O-alpha-mycarosylerythronolide B <-> erythronolide B + dTDP-D-mycarose | intracellular | 2.4.1.- | - | -